One subsystem of sMtb_sbml_2 (erolkavvas/iEK1011_materials), a genome-scale metabolic model of Mycobacterium tuberculosis H37Rv: 19 reactions and 24 genes.

1. R00480, EC 2.7.2.4
   ATP + L-Aspartate → ADP + 4-Phospho-L-aspartate  (cytoplasm)
   Genes: ask

2. R02291, EC 1.2.1.11
   H+ + NADPH + 4-Phospho-L-aspartate → Orthophosphate + NADP+ + L-Aspartate 4-semialdehyde  (cytoplasm)
   Genes: asd

3. R01775, EC 1.1.1.3
   H+ + NADPH + L-Aspartate 4-semialdehyde → NADP+ + L-Homoserine  (cytoplasm)
   Genes: thrA

4. R01771, EC 2.7.1.39
   ATP + L-Homoserine → ADP + O-Phospho-L-homoserine  (cytoplasm)
   Genes: thrB

5. R01466, EC 4.2.3.1
   H2O + O-Phospho-L-homoserine → Orthophosphate + L-Threonine  (cytoplasm)
   Genes: thrC

6. R01465, EC 1.1.1.103
   NAD+ + L-Threonine → H+ + NADH + L-2-Amino-3-oxobutanoic acid  (cytoplasm)
   Genes: mscR

7. R00996, EC 4.3.1.19
   L-Threonine → 2-Oxobutanoate + NH3  (cytoplasm)
   Genes: ilvA

8. R01514, EC 2.7.1.31
   ATP + D-Glycerate → ADP + 3-Phospho-D-glycerate  (cytoplasm)
   Genes: Rv2205c

9. R01513, EC 1.1.1.95
   NAD+ + 3-Phospho-D-glycerate → H+ + NADH + 3-Phosphonooxypyruvate  (cytoplasm)
   Genes: serA1 and serA2

10. R04173, EC 2.6.1.52
   L-Glutamate + 3-Phosphonooxypyruvate ⇌ 2-Oxoglutarate + O-Phospho-L-serine  (cytoplasm)
   Genes: serC

11. R00582, EC 3.1.3.3
   H2O + O-Phospho-L-serine → Orthophosphate + L-Serine  (cytoplasm)
   Genes: serB2 and serB1

12. R01290, EC 4.2.1.22
   L-Serine + L-Homocysteine → H2O + L-Cystathionine  (cytoplasm)
   Genes: cbs

13. R02722, EC 4.2.1.20
   L-Serine + Indoleglycerol phosphate → H2O + D-Glyceraldehyde 3-phosphate + L-Tryptophan  (cytoplasm)
   Genes: trpA and trpB

14. R00220, EC 4.3.1.17
   L-Serine → Pyruvate + NH3  (cytoplasm)
   Genes: sdaA

15. R00945, EC 2.1.2.1
   L-Serine + Tetrahydrofolate ⇌ H2O + Glycine + 5,10-Methylenetetrahydrofolate  (cytoplasm)
   Genes: glyA1 or glyA2

16. R03425, EC 1.4.4.2
   Glycine + Lipoylprotein → CO2 + S-Aminomethyldihydrolipoylprotein  (cytoplasm)
   Genes: gcvB

17. R04125, EC 2.1.2.10
   Tetrahydrofolate + S-Aminomethyldihydrolipoylprotein → NH3 + 5,10-Methylenetetrahydrofolate + Dihydrolipoylprotein  (cytoplasm)
   Genes: gcvT and gcvH

18. R03815, EC 1.8.1.4
   NAD+ + Dihydrolipoylprotein ⇌ H+ + NADH + Lipoylprotein  (cytoplasm)
   Genes: lpdA

19. R01800, EC 2.7.8.8
   L-Serine + CDP-diacylglycerol ⇌ CMP + Phosphatidylserine  (cytoplasm)
   Genes: pssA

Subsystem: Glycine, serine and threonine metabolism